Fatty acid metabolism - Leptinotarsa decemlineata (Colorado potato beetle)
KEGG pathway ldc01212
Organism: Leptinotarsa decemlineata (Colorado potato beetle) (Eukaryotes > Animals > Insects > Coleoptera)
Derived from the reference map by orthology, which does not show that the pathway is active here.
Class: Pathway map

Fatty acid biosynthesis, elongation (module M00083, complete in this genome)
(1) Acetyl-[acyl-carrier protein] + Malonyl-[acyl-carrier protein] => Acetoacetyl-[acp]. Acetyl-[acyl-carrier protein] + Malonyl-[acyl-carrier protein] <=> Acetoacetyl-[acp] + CO2 + Acyl-carrier protein (R04355, EC 2.3.1.179, 2.3.1.85). Catalysed by fatty acid synthase, animal type: 111502191, FASN1 (111502521), 111503529, 111508240, 111508890, 111517530; 3-oxoacyl-[acyl-carrier-protein] synthase II: 111502682.
(2) Acetoacetyl-[acp] => (3R)-3-Hydroxybutanoyl-[acyl-carrier protein]. (3R)-3-Hydroxybutanoyl-[acyl-carrier protein] + NADP+ <=> Acetoacetyl-[acp] + NADPH + H+ (R04533, EC 2.3.1.85). Catalysed by fatty acid synthase, animal type: 111502191, FASN1, 111503529, 111508240, 111508890, 111517530.
(3) (3R)-3-Hydroxybutanoyl-[acyl-carrier protein] => But-2-enoyl-[acyl-carrier protein]. (3R)-3-Hydroxybutanoyl-[acyl-carrier protein] <=> But-2-enoyl-[acyl-carrier protein] + H2O (R04428, EC 2.3.1.85). Catalysed by fatty acid synthase, animal type: 111502191, FASN1, 111503529, 111508240, 111508890, 111517530.
(4) But-2-enoyl-[acyl-carrier protein] => Butyryl-[acp]. Butyryl-[acp] + NADP+ <=> But-2-enoyl-[acyl-carrier protein] + NADPH + H+ (R04430, EC 2.3.1.85, 1.3.1.-). Catalysed by fatty acid synthase, animal type: 111502191, FASN1, 111503529, 111508240, 111508890, 111517530; mitochondrial enoyl-[acyl-carrier protein] reductase / trans-2-enoyl-CoA reductase: 111511798, 111513097, 111513098.
(5) Butyryl-[acp] + Malonyl-[acyl-carrier protein] => 3-Oxohexanoyl-[acp]. Butyryl-[acp] + Malonyl-[acyl-carrier protein] <=> 3-Oxohexanoyl-[acp] + CO2 + Acyl-carrier protein (R04952, EC 2.3.1.179, 2.3.1.85). Catalysed by fatty acid synthase, animal type: 111502191, FASN1, 111503529, 111508240, 111508890, 111517530; 3-oxoacyl-[acyl-carrier-protein] synthase II: 111502682.
(6) 3-Oxohexanoyl-[acp] => (3R)-3-Hydroxyhexanoyl-[acyl-carrier protein]. (3R)-3-Hydroxyhexanoyl-[acyl-carrier protein] + NADP+ <=> 3-Oxohexanoyl-[acp] + NADPH + H+ (R04953, EC 2.3.1.85). Catalysed by fatty acid synthase, animal type: 111502191, FASN1, 111503529, 111508240, 111508890, 111517530.
(7) (3R)-3-Hydroxyhexanoyl-[acyl-carrier protein] => trans-Hex-2-enoyl-[acp]. (3R)-3-Hydroxyhexanoyl-[acyl-carrier protein] <=> trans-Hex-2-enoyl-[acp] + H2O (R04954, EC 2.3.1.85). Catalysed by fatty acid synthase, animal type: 111502191, FASN1, 111503529, 111508240, 111508890, 111517530.
(8) trans-Hex-2-enoyl-[acp] => Hexanoyl-[acp]. Hexanoyl-[acp] + NADP+ <=> trans-Hex-2-enoyl-[acp] + NADPH + H+ (R04956, EC 2.3.1.85, 1.3.1.-). Catalysed by fatty acid synthase, animal type: 111502191, FASN1, 111503529, 111508240, 111508890, 111517530; mitochondrial enoyl-[acyl-carrier protein] reductase / trans-2-enoyl-CoA reductase: 111511798, 111513097, 111513098.
(9) Hexanoyl-[acp] + Malonyl-[acyl-carrier protein] => 3-Oxooctanoyl-[acp]. Hexanoyl-[acp] + Malonyl-[acyl-carrier protein] <=> 3-Oxooctanoyl-[acp] + CO2 + Acyl-carrier protein (R04957, EC 2.3.1.179, 2.3.1.85). Catalysed by fatty acid synthase, animal type: 111502191, FASN1, 111503529, 111508240, 111508890, 111517530; 3-oxoacyl-[acyl-carrier-protein] synthase II: 111502682.
(10) 3-Oxooctanoyl-[acp] => (3R)-3-Hydroxyoctanoyl-[acyl-carrier protein]. (3R)-3-Hydroxyoctanoyl-[acyl-carrier protein] + NADP+ <=> 3-Oxooctanoyl-[acp] + NADPH + H+ (R04536, EC 2.3.1.85). Catalysed by fatty acid synthase, animal type: 111502191, FASN1, 111503529, 111508240, 111508890, 111517530.
(11) (3R)-3-Hydroxyoctanoyl-[acyl-carrier protein] => trans-Oct-2-enoyl-[acp]. (3R)-3-Hydroxyoctanoyl-[acyl-carrier protein] <=> trans-Oct-2-enoyl-[acp] + H2O (R04537, EC 2.3.1.85). Catalysed by fatty acid synthase, animal type: 111502191, FASN1, 111503529, 111508240, 111508890, 111517530.
(12) trans-Oct-2-enoyl-[acp] => Octanoyl-[acp]. Octanoyl-[acp] + NADP+ <=> trans-Oct-2-enoyl-[acp] + NADPH + H+ (R04959, EC 2.3.1.85, 1.3.1.-). Catalysed by fatty acid synthase, animal type: 111502191, FASN1, 111503529, 111508240, 111508890, 111517530; mitochondrial enoyl-[acyl-carrier protein] reductase / trans-2-enoyl-CoA reductase: 111511798, 111513097, 111513098.
(13) Octanoyl-[acp] + Malonyl-[acyl-carrier protein] => 3-Oxodecanoyl-[acp]. Octanoyl-[acp] + Malonyl-[acyl-carrier protein] <=> 3-Oxodecanoyl-[acp] + CO2 + Acyl-carrier protein (R04960, EC 2.3.1.179, 2.3.1.85). Catalysed by fatty acid synthase, animal type: 111502191, FASN1, 111503529, 111508240, 111508890, 111517530; 3-oxoacyl-[acyl-carrier-protein] synthase II: 111502682.
(14) 3-Oxodecanoyl-[acp] => (3R)-3-Hydroxydecanoyl-[acyl-carrier protein]. (3R)-3-Hydroxydecanoyl-[acyl-carrier protein] + NADP+ <=> 3-Oxodecanoyl-[acp] + NADPH (R04534, EC 2.3.1.85). Catalysed by fatty acid synthase, animal type: 111502191, FASN1, 111503529, 111508240, 111508890, 111517530.
(15) (3R)-3-Hydroxydecanoyl-[acyl-carrier protein] => trans-Dec-2-enoyl-[acp]. (3R)-3-Hydroxydecanoyl-[acyl-carrier protein] <=> trans-Dec-2-enoyl-[acp] + H2O (R04535, EC 2.3.1.85). Catalysed by fatty acid synthase, animal type: 111502191, FASN1, 111503529, 111508240, 111508890, 111517530.
(16) trans-Dec-2-enoyl-[acp] => Decanoyl-[acp]. Decanoyl-[acp] + NADP+ <=> trans-Dec-2-enoyl-[acp] + NADPH + H+ (R04962, EC 2.3.1.85, 1.3.1.-). Catalysed by fatty acid synthase, animal type: 111502191, FASN1, 111503529, 111508240, 111508890, 111517530; mitochondrial enoyl-[acyl-carrier protein] reductase / trans-2-enoyl-CoA reductase: 111511798, 111513097, 111513098.
(17) Decanoyl-[acp] + Malonyl-[acyl-carrier protein] => 3-Oxododecanoyl-[acp]. Decanoyl-[acp] + Malonyl-[acyl-carrier protein] <=> 3-Oxododecanoyl-[acp] + CO2 + Acyl-carrier protein (R04963, EC 2.3.1.179, 2.3.1.85). Catalysed by fatty acid synthase, animal type: 111502191, FASN1, 111503529, 111508240, 111508890, 111517530; 3-oxoacyl-[acyl-carrier-protein] synthase II: 111502682.
(18) 3-Oxododecanoyl-[acp] => (3R)-3-Hydroxydodecanoyl-[acyl-carrier protein]. (3R)-3-Hydroxydodecanoyl-[acyl-carrier protein] + NADP+ <=> 3-Oxododecanoyl-[acp] + NADPH + H+ (R04964, EC 2.3.1.85). Catalysed by fatty acid synthase, animal type: 111502191, FASN1, 111503529, 111508240, 111508890, 111517530.
(19) (3R)-3-Hydroxydodecanoyl-[acyl-carrier protein] => trans-Dodec-2-enoyl-[acp]. (3R)-3-Hydroxydodecanoyl-[acyl-carrier protein] <=> trans-Dodec-2-enoyl-[acp] + H2O (R04965, EC 2.3.1.85). Catalysed by fatty acid synthase, animal type: 111502191, FASN1, 111503529, 111508240, 111508890, 111517530.
(20) trans-Dodec-2-enoyl-[acp] => Dodecanoyl-[acyl-carrier protein]. Dodecanoyl-[acyl-carrier protein] + NADP+ <=> trans-Dodec-2-enoyl-[acp] + NADPH + H+ (R04725, EC 2.3.1.85, 1.3.1.-). Catalysed by fatty acid synthase, animal type: 111502191, FASN1, 111503529, 111508240, 111508890, 111517530; mitochondrial enoyl-[acyl-carrier protein] reductase / trans-2-enoyl-CoA reductase: 111511798, 111513097, 111513098.
(21) Dodecanoyl-[acyl-carrier protein] + Malonyl-[acyl-carrier protein] => 3-Oxotetradecanoyl-[acp]. Dodecanoyl-[acyl-carrier protein] + Malonyl-[acyl-carrier protein] <=> 3-Oxotetradecanoyl-[acp] + CO2 + Acyl-carrier protein (R04726, EC 2.3.1.179, 2.3.1.85). Catalysed by fatty acid synthase, animal type: 111502191, FASN1, 111503529, 111508240, 111508890, 111517530; 3-oxoacyl-[acyl-carrier-protein] synthase II: 111502682.
(22) 3-Oxotetradecanoyl-[acp] => (3R)-3-Hydroxytetradecanoyl-[acyl-carrier protein]. (3R)-3-Hydroxytetradecanoyl-[acyl-carrier protein] + NADP+ <=> 3-Oxotetradecanoyl-[acp] + NADPH + H+ (R04566, EC 2.3.1.85). Catalysed by fatty acid synthase, animal type: 111502191, FASN1, 111503529, 111508240, 111508890, 111517530.
(23) (3R)-3-Hydroxytetradecanoyl-[acyl-carrier protein] => trans-Tetradec-2-enoyl-[acp]. (3R)-3-Hydroxytetradecanoyl-[acyl-carrier protein] <=> trans-Tetradec-2-enoyl-[acp] + H2O (R04568, EC 2.3.1.85). Catalysed by fatty acid synthase, animal type: 111502191, FASN1, 111503529, 111508240, 111508890, 111517530.
(24) trans-Tetradec-2-enoyl-[acp] => Tetradecanoyl-[acp]. Tetradecanoyl-[acp] + NADP+ <=> trans-Tetradec-2-enoyl-[acp] + NADPH + H+ (R04967, EC 2.3.1.85, 1.3.1.-). Catalysed by fatty acid synthase, animal type: 111502191, FASN1, 111503529, 111508240, 111508890, 111517530; mitochondrial enoyl-[acyl-carrier protein] reductase / trans-2-enoyl-CoA reductase: 111511798, 111513097, 111513098.
(25) Tetradecanoyl-[acp] + Malonyl-[acyl-carrier protein] => 3-Oxohexadecanoyl-[acp]. Tetradecanoyl-[acp] + Malonyl-[acyl-carrier protein] <=> 3-Oxohexadecanoyl-[acp] + CO2 + Acyl-carrier protein (R04968, EC 2.3.1.179, 2.3.1.85). Catalysed by fatty acid synthase, animal type: 111502191, FASN1, 111503529, 111508240, 111508890, 111517530; 3-oxoacyl-[acyl-carrier-protein] synthase II: 111502682.
(26) 3-Oxohexadecanoyl-[acp] => (3R)-3-Hydroxypalmitoyl-[acyl-carrier protein]. (3R)-3-Hydroxypalmitoyl-[acyl-carrier protein] + NADP+ <=> 3-Oxohexadecanoyl-[acp] + NADPH + H+ (R04543, EC 2.3.1.85). Catalysed by fatty acid synthase, animal type: 111502191, FASN1, 111503529, 111508240, 111508890, 111517530.
(27) (3R)-3-Hydroxypalmitoyl-[acyl-carrier protein] => trans-Hexadec-2-enoyl-[acp]. (3R)-3-Hydroxypalmitoyl-[acyl-carrier protein] <=> trans-Hexadec-2-enoyl-[acp] + H2O (R04544, EC 2.3.1.85). Catalysed by fatty acid synthase, animal type: 111502191, FASN1, 111503529, 111508240, 111508890, 111517530.
(28) trans-Hexadec-2-enoyl-[acp] => Hexadecanoyl-[acp]. Hexadecanoyl-[acp] + NADP+ <=> trans-Hexadec-2-enoyl-[acp] + NADPH + H+ (R04970, EC 2.3.1.85, 1.3.1.-). Catalysed by fatty acid synthase, animal type: 111502191, FASN1, 111503529, 111508240, 111508890, 111517530; mitochondrial enoyl-[acyl-carrier protein] reductase / trans-2-enoyl-CoA reductase: 111511798, 111513097, 111513098.

beta-Oxidation (module M00087, complete in this genome)
(1) Palmitoyl-CoA => trans-Hexadec-2-enoyl-CoA. Palmitoyl-CoA + FAD <=> trans-Hexadec-2-enoyl-CoA + FADH2 (R01279, EC 1.3.3.6, 1.3.8.7). Catalysed by acyl-CoA oxidase: 111503381, 111504524, 111514723; acyl-CoA dehydrogenase: 111502638, Mcad (111504851), 111506878.
(2) trans-Hexadec-2-enoyl-CoA <=> (S)-3-Hydroxyhexadecanoyl-CoA. (S)-3-Hydroxyhexadecanoyl-CoA <=> trans-Hexadec-2-enoyl-CoA + H2O (R04738, EC 4.2.1.17). Catalysed by enoyl-CoA hydratase: 111505520, 111511324; enoyl-CoA hydratase / long-chain 3-hydroxyacyl-CoA dehydrogenase: Mtpalpha (111505103).
(3) (S)-3-Hydroxyhexadecanoyl-CoA <=> 3-Oxopalmitoyl-CoA. (S)-3-Hydroxyhexadecanoyl-CoA + NAD+ <=> 3-Oxopalmitoyl-CoA + NADH + H+ (R04737, EC 1.1.1.211, 1.1.1.35). Catalysed by 3-hydroxyacyl-CoA dehydrogenase: 111509478, 111517440; enoyl-CoA hydratase / long-chain 3-hydroxyacyl-CoA dehydrogenase: Mtpalpha.
(4) 3-Oxopalmitoyl-CoA <=> Tetradecanoyl-CoA + Acetyl-CoA. Tetradecanoyl-CoA + Acetyl-CoA <=> CoA + 3-Oxopalmitoyl-CoA (R03991, EC 2.3.1.16). Catalysed by acetyl-CoA acyltransferase 2: 111504790, 111504795; acetyl-CoA acyltransferase: Mtpbeta (111502548).
(5) Tetradecanoyl-CoA => trans-Tetradec-2-enoyl-CoA. Tetradecanoyl-CoA + FAD <=> trans-Tetradec-2-enoyl-CoA + FADH2 (R03990, EC 1.3.3.6, 1.3.8.7). Catalysed by acyl-CoA oxidase: 111503381, 111504524, 111514723; acyl-CoA dehydrogenase: 111502638, Mcad, 111506878.
(6) trans-Tetradec-2-enoyl-CoA <=> (S)-3-Hydroxytetradecanoyl-CoA. (S)-3-Hydroxytetradecanoyl-CoA <=> trans-Tetradec-2-enoyl-CoA + H2O (R04740, EC 4.2.1.17). Catalysed by enoyl-CoA hydratase: 111505520, 111511324; enoyl-CoA hydratase / long-chain 3-hydroxyacyl-CoA dehydrogenase: Mtpalpha.
(7) (S)-3-Hydroxytetradecanoyl-CoA <=> 3-Oxotetradecanoyl-CoA. (S)-3-Hydroxytetradecanoyl-CoA + NAD+ <=> 3-Oxotetradecanoyl-CoA + NADH (R04739, EC 1.1.1.211, 1.1.1.35). Catalysed by 3-hydroxyacyl-CoA dehydrogenase: 111509478, 111517440; enoyl-CoA hydratase / long-chain 3-hydroxyacyl-CoA dehydrogenase: Mtpalpha.
(8) 3-Oxotetradecanoyl-CoA <=> Lauroyl-CoA + Acetyl-CoA. Lauroyl-CoA + Acetyl-CoA <=> CoA + 3-Oxotetradecanoyl-CoA (R03858, EC 2.3.1.16). Catalysed by acetyl-CoA acyltransferase 2: 111504790, 111504795; acetyl-CoA acyltransferase: Mtpbeta.
(9) Lauroyl-CoA => 2-trans-Dodecenoyl-CoA. Lauroyl-CoA + FAD <=> 2-trans-Dodecenoyl-CoA + FADH2 (R03857, EC 1.3.3.6, 1.3.8.7). Catalysed by acyl-CoA oxidase: 111503381, 111504524, 111514723; acyl-CoA dehydrogenase: 111502638, Mcad, 111506878.
(10) 2-trans-Dodecenoyl-CoA <=> (S)-3-Hydroxydodecanoyl-CoA. (S)-3-Hydroxydodecanoyl-CoA <=> 2-trans-Dodecenoyl-CoA + H2O (R04170, EC 4.2.1.17). Catalysed by enoyl-CoA hydratase: 111505520, 111511324; enoyl-CoA hydratase / long-chain 3-hydroxyacyl-CoA dehydrogenase: Mtpalpha.
(11) (S)-3-Hydroxydodecanoyl-CoA <=> 3-Oxododecanoyl-CoA. (S)-3-Hydroxydodecanoyl-CoA + NAD+ <=> 3-Oxododecanoyl-CoA + NADH + H+ (R04741, EC 1.1.1.211, 1.1.1.35). Catalysed by 3-hydroxyacyl-CoA dehydrogenase: 111509478, 111517440; enoyl-CoA hydratase / long-chain 3-hydroxyacyl-CoA dehydrogenase: Mtpalpha.
(12) 3-Oxododecanoyl-CoA <=> Decanoyl-CoA + Acetyl-CoA. Decanoyl-CoA + Acetyl-CoA <=> CoA + 3-Oxododecanoyl-CoA (R04742, EC 2.3.1.16). Catalysed by acetyl-CoA acyltransferase 2: 111504790, 111504795; acetyl-CoA acyltransferase: Mtpbeta.
(13) Decanoyl-CoA => trans-Dec-2-enoyl-CoA. Decanoyl-CoA + FAD <=> trans-Dec-2-enoyl-CoA + FADH2 (R04754, EC 1.3.3.6, 1.3.8.7). Catalysed by acyl-CoA oxidase: 111503381, 111504524, 111514723; acyl-CoA dehydrogenase: 111502638, Mcad, 111506878.
(14) trans-Dec-2-enoyl-CoA <=> (S)-Hydroxydecanoyl-CoA. (S)-Hydroxydecanoyl-CoA <=> trans-Dec-2-enoyl-CoA + H2O (R04744, EC 4.2.1.17). Catalysed by enoyl-CoA hydratase: 111505520, 111511324; enoyl-CoA hydratase / long-chain 3-hydroxyacyl-CoA dehydrogenase: Mtpalpha.
(15) (S)-Hydroxydecanoyl-CoA <=> 3-Oxodecanoyl-CoA. (S)-Hydroxydecanoyl-CoA + NAD+ <=> 3-Oxodecanoyl-CoA + NADH + H+ (R04743, EC 1.1.1.211, 1.1.1.35). Catalysed by 3-hydroxyacyl-CoA dehydrogenase: 111509478, 111517440; enoyl-CoA hydratase / long-chain 3-hydroxyacyl-CoA dehydrogenase: Mtpalpha.
(16) 3-Oxodecanoyl-CoA <=> Octanoyl-CoA + Acetyl-CoA. Octanoyl-CoA + Acetyl-CoA <=> CoA + 3-Oxodecanoyl-CoA (R03778, EC 2.3.1.16). Catalysed by acetyl-CoA acyltransferase 2: 111504790, 111504795; acetyl-CoA acyltransferase: Mtpbeta.
(17) Octanoyl-CoA => trans-Oct-2-enoyl-CoA. Octanoyl-CoA + FAD <=> trans-Oct-2-enoyl-CoA + FADH2 (R03777, EC 1.3.3.6, 1.3.8.7). Catalysed by acyl-CoA oxidase: 111503381, 111504524, 111514723; acyl-CoA dehydrogenase: 111502638, Mcad, 111506878.
(18) trans-Oct-2-enoyl-CoA <=> (S)-3-Hydroxyoctanoyl-CoA. (S)-3-Hydroxyoctanoyl-CoA <=> trans-Oct-2-enoyl-CoA + H2O (R04746, EC 4.2.1.17). Catalysed by enoyl-CoA hydratase: 111505520, 111511324; enoyl-CoA hydratase / long-chain 3-hydroxyacyl-CoA dehydrogenase: Mtpalpha.
(19) (S)-3-Hydroxyoctanoyl-CoA <=> 3-Oxooctanoyl-CoA. (S)-3-Hydroxyoctanoyl-CoA + NAD+ <=> 3-Oxooctanoyl-CoA + NADH + H+ (R04745, EC 1.1.1.211, 1.1.1.35). Catalysed by 3-hydroxyacyl-CoA dehydrogenase: 111509478, 111517440; enoyl-CoA hydratase / long-chain 3-hydroxyacyl-CoA dehydrogenase: Mtpalpha.
(20) 3-Oxooctanoyl-CoA <=> Hexanoyl-CoA + Acetyl-CoA. Hexanoyl-CoA + Acetyl-CoA <=> CoA + 3-Oxooctanoyl-CoA (R04747, EC 2.3.1.16). Catalysed by acetyl-CoA acyltransferase 2: 111504790, 111504795; acetyl-CoA acyltransferase: Mtpbeta.
(21) Hexanoyl-CoA => trans-Hex-2-enoyl-CoA. Hexanoyl-CoA + FAD <=> trans-Hex-2-enoyl-CoA + FADH2 (R04751, EC 1.3.3.6, 1.3.8.1, 1.3.8.5, 1.3.8.7). Catalysed by acyl-CoA oxidase: 111503381, 111504524, 111514723; butyryl-CoA dehydrogenase: 111504464, 111506753; acyl-CoA dehydrogenase: 111502638, Mcad, 111506878; short-chain 2-methylacyl-CoA dehydrogenase: 111506372.
(22) trans-Hex-2-enoyl-CoA <=> (S)-Hydroxyhexanoyl-CoA. (S)-Hydroxyhexanoyl-CoA <=> trans-Hex-2-enoyl-CoA + H2O (R04749, EC 4.2.1.17). Catalysed by enoyl-CoA hydratase: 111505520, 111511324; enoyl-CoA hydratase / long-chain 3-hydroxyacyl-CoA dehydrogenase: Mtpalpha.
(23) (S)-Hydroxyhexanoyl-CoA <=> 3-Oxohexanoyl-CoA. (S)-Hydroxyhexanoyl-CoA + NAD+ <=> 3-Oxohexanoyl-CoA + NADH + H+ (R04748, EC 1.1.1.211, 1.1.1.35). Catalysed by 3-hydroxyacyl-CoA dehydrogenase: 111509478, 111517440; enoyl-CoA hydratase / long-chain 3-hydroxyacyl-CoA dehydrogenase: Mtpalpha.
(24) 3-Oxohexanoyl-CoA <=> Butanoyl-CoA + Acetyl-CoA. Acetyl-CoA + Butanoyl-CoA <=> CoA + 3-Oxohexanoyl-CoA (R01177, EC 2.3.1.16, 2.3.1.9). Catalysed by acetyl-CoA C-acetyltransferase: Acat1 (111510611), Acat2 (111514926); acetyl-CoA acyltransferase 2: 111504790, 111504795; acetyl-CoA acyltransferase: Mtpbeta.
(25) Butanoyl-CoA <=> Crotonoyl-CoA. Butanoyl-CoA + FAD <=> FADH2 + Crotonoyl-CoA (R01175, EC 1.3.3.6, 1.3.8.1, 1.3.8.7). Catalysed by acyl-CoA oxidase: 111503381, 111504524, 111514723; butyryl-CoA dehydrogenase: 111504464, 111506753; acyl-CoA dehydrogenase: 111502638, Mcad, 111506878; short-chain 2-methylacyl-CoA dehydrogenase: 111506372.
(26) Crotonoyl-CoA <=> (S)-3-Hydroxybutanoyl-CoA. (S)-3-Hydroxybutanoyl-CoA <=> Crotonoyl-CoA + H2O (R03026, EC 4.2.1.17). Catalysed by enoyl-CoA hydratase: 111505520, 111511324; enoyl-CoA hydratase / long-chain 3-hydroxyacyl-CoA dehydrogenase: Mtpalpha.
(27) (S)-3-Hydroxybutanoyl-CoA <=> Acetoacetyl-CoA. (S)-3-Hydroxybutanoyl-CoA + NAD+ <=> Acetoacetyl-CoA + NADH + H+ (R01975, EC 1.1.1.35). Catalysed by 3-hydroxyacyl-CoA dehydrogenase: 111509478, 111517440.
(28) Acetoacetyl-CoA <=> Acetyl-CoA. 2 Acetyl-CoA <=> CoA + Acetoacetyl-CoA (R00238, EC 2.3.1.16, 2.3.1.9). Catalysed by acetyl-CoA C-acetyltransferase: Acat1, Acat2; acetyl-CoA acyltransferase 2: 111504790, 111504795; acetyl-CoA acyltransferase: Mtpbeta.

Fatty acid elongation in mitochondria (module M00085, complete in this genome)
(1) Acyl-CoA + Acetyl-CoA => 3-Oxoacyl-CoA. Acyl-CoA + Acetyl-CoA <=> CoA + 3-Oxoacyl-CoA (R00391, EC 2.3.1.16). Catalysed by acetyl-CoA acyltransferase 2: 111504790, 111504795; acetyl-CoA acyltransferase: Mtpbeta.
(2) 3-Oxoacyl-CoA => (3S)-3-Hydroxyacyl-CoA. (3S)-3-Hydroxyacyl-CoA + NAD+ <=> 3-Oxoacyl-CoA + NADH + H+ (R01778, EC 1.1.1.211, 1.1.1.35). Catalysed by 3-hydroxyacyl-CoA dehydrogenase: 111509478, 111517440; enoyl-CoA hydratase / long-chain 3-hydroxyacyl-CoA dehydrogenase: Mtpalpha.
(3) (3S)-3-Hydroxyacyl-CoA => trans-2,3-Dehydroacyl-CoA. (3S)-3-Hydroxyacyl-CoA <=> trans-2,3-Dehydroacyl-CoA + H2O (R02685, EC 4.2.1.17). Catalysed by enoyl-CoA hydratase: 111505520, 111511324; enoyl-CoA hydratase / long-chain 3-hydroxyacyl-CoA dehydrogenase: Mtpalpha.
(4) trans-2,3-Dehydroacyl-CoA => Acyl-CoA. Acyl-CoA + NADP+ <=> trans-2,3-Dehydroacyl-CoA + NADPH + H+ (R07162, EC 1.3.1.38). Catalysed by mitochondrial enoyl-[acyl-carrier protein] reductase / trans-2-enoyl-CoA reductase: 111511798, 111513097, 111513098.
(5) From the substrate of step 1: Butanoyl-CoA + Acetyl-CoA <=> 3-Oxohexanoyl-CoA. Reaction R01177 (Acat1, Acat2, 111504790, 111504795, Mtpbeta), as in step 24 of module M00087.
(6) 3-Oxohexanoyl-CoA <=> (S)-Hydroxyhexanoyl-CoA. Reaction R04748 (111509478, 111517440, Mtpalpha), as in step 23 of module M00087.
(7) (S)-Hydroxyhexanoyl-CoA <=> trans-Hex-2-enoyl-CoA. Reaction R04749 (111505520, 111511324, Mtpalpha), as in step 22 of module M00087.
(8) trans-Hex-2-enoyl-CoA => Hexanoyl-CoA. trans-Hex-2-enoyl-CoA + NADPH + H+ <=> Hexanoyl-CoA + NADP+ (R06985, EC 1.3.1.38). Catalysed by mitochondrial enoyl-[acyl-carrier protein] reductase / trans-2-enoyl-CoA reductase: 111511798, 111513097, 111513098.
(9) Hexanoyl-CoA + Acetyl-CoA <=> 3-Oxooctanoyl-CoA. Reaction R04747 (111504790, 111504795, Mtpbeta), as in step 20 of module M00087.
(10) 3-Oxooctanoyl-CoA <=> (S)-3-Hydroxyoctanoyl-CoA. Reaction R04745 (111509478, 111517440, Mtpalpha), as in step 19 of module M00087.
(11) (S)-3-Hydroxyoctanoyl-CoA <=> trans-Oct-2-enoyl-CoA. Reaction R04746 (111505520, 111511324, Mtpalpha), as in step 18 of module M00087.
(12) trans-Oct-2-enoyl-CoA => Octanoyl-CoA. Octanoyl-CoA + NADP+ <=> trans-Oct-2-enoyl-CoA + NADPH + H+ (R03776, EC 1.3.1.38). Catalysed by mitochondrial enoyl-[acyl-carrier protein] reductase / trans-2-enoyl-CoA reductase: 111511798, 111513097, 111513098.
(13) Octanoyl-CoA + Acetyl-CoA <=> 3-Oxodecanoyl-CoA. Reaction R03778 (111504790, 111504795, Mtpbeta), as in step 16 of module M00087.
(14) 3-Oxodecanoyl-CoA <=> (S)-Hydroxydecanoyl-CoA. Reaction R04743 (111509478, 111517440, Mtpalpha), as in step 15 of module M00087.
(15) (S)-Hydroxydecanoyl-CoA <=> trans-Dec-2-enoyl-CoA. Reaction R04744 (111505520, 111511324, Mtpalpha), as in step 14 of module M00087.
(16) trans-Dec-2-enoyl-CoA => Decanoyl-CoA. Decanoyl-CoA + NADP+ <=> trans-Dec-2-enoyl-CoA + NADPH + H+ (R04753, EC 1.3.1.38). Catalysed by mitochondrial enoyl-[acyl-carrier protein] reductase / trans-2-enoyl-CoA reductase: 111511798, 111513097, 111513098.
(17) Decanoyl-CoA + Acetyl-CoA <=> 3-Oxododecanoyl-CoA. Reaction R04742 (111504790, 111504795, Mtpbeta), as in step 12 of module M00087.
(18) 3-Oxododecanoyl-CoA <=> (S)-3-Hydroxydodecanoyl-CoA. Reaction R04741 (111509478, 111517440, Mtpalpha), as in step 11 of module M00087.
(19) (S)-3-Hydroxydodecanoyl-CoA <=> 2-trans-Dodecenoyl-CoA. Reaction R04170 (111505520, 111511324, Mtpalpha), as in step 10 of module M00087.
(20) 2-trans-Dodecenoyl-CoA => Lauroyl-CoA. Lauroyl-CoA + NADP+ <=> 2-trans-Dodecenoyl-CoA + NADPH + H+ (R03856, EC 1.3.1.38). Catalysed by mitochondrial enoyl-[acyl-carrier protein] reductase / trans-2-enoyl-CoA reductase: 111511798, 111513097, 111513098.
(21) Lauroyl-CoA + Acetyl-CoA <=> 3-Oxotetradecanoyl-CoA. Reaction R03858 (111504790, 111504795, Mtpbeta), as in step 8 of module M00087.
(22) 3-Oxotetradecanoyl-CoA <=> (S)-3-Hydroxytetradecanoyl-CoA. Reaction R04739 (111509478, 111517440, Mtpalpha), as in step 7 of module M00087.
(23) (S)-3-Hydroxytetradecanoyl-CoA <=> trans-Tetradec-2-enoyl-CoA. Reaction R04740 (111505520, 111511324, Mtpalpha), as in step 6 of module M00087.
(24) trans-Tetradec-2-enoyl-CoA => Tetradecanoyl-CoA. Tetradecanoyl-CoA + NADP+ <=> trans-Tetradec-2-enoyl-CoA + NADPH + H+ (R03989, EC 1.3.1.38). Catalysed by mitochondrial enoyl-[acyl-carrier protein] reductase / trans-2-enoyl-CoA reductase: 111511798, 111513097, 111513098.
(25) Tetradecanoyl-CoA + Acetyl-CoA <=> 3-Oxopalmitoyl-CoA. Reaction R03991 (111504790, 111504795, Mtpbeta), as in step 4 of module M00087.
(26) 3-Oxopalmitoyl-CoA <=> (S)-3-Hydroxyhexadecanoyl-CoA. Reaction R04737 (111509478, 111517440, Mtpalpha), as in step 3 of module M00087.
(27) (S)-3-Hydroxyhexadecanoyl-CoA <=> trans-Hexadec-2-enoyl-CoA. Reaction R04738 (111505520, 111511324, Mtpalpha), as in step 2 of module M00087.
(28) trans-Hexadec-2-enoyl-CoA => Palmitoyl-CoA. Palmitoyl-CoA + NADP+ <=> trans-Hexadec-2-enoyl-CoA + NADPH + H+ (R01278, EC 1.3.1.38). Catalysed by mitochondrial enoyl-[acyl-carrier protein] reductase / trans-2-enoyl-CoA reductase: 111511798, 111513097, 111513098.

beta-Oxidation, peroxisome, VLCFA (module M00861, complete in this genome)
(1) (6Z,9Z,12Z,15Z,18Z,21Z)-Tetracosahexaenoyl-CoA => (2E,6Z,9Z,12Z,15Z,18Z,21Z)-Tetracosaheptaenoyl-CoA. (6Z,9Z,12Z,15Z,18Z,21Z)-Tetracosahexaenoyl-CoA + Oxygen <=> (2E,6Z,9Z,12Z,15Z,18Z,21Z)-Tetracosaheptaenoyl-CoA + Hydrogen peroxide (R07934, EC 1.3.3.6). Catalysed by acyl-CoA oxidase: 111503381, 111504524, 111514723.
(2) (2E,6Z,9Z,12Z,15Z,18Z,21Z)-Tetracosaheptaenoyl-CoA => (3R,6Z,9Z,12Z,15Z,18Z,21Z)-3-Hydroxytetracosahexaenoyl-CoA. (3R,6Z,9Z,12Z,15Z,18Z,21Z)-3-Hydroxytetracosahexaenoyl-CoA <=> (2E,6Z,9Z,12Z,15Z,18Z,21Z)-Tetracosaheptaenoyl-CoA + H2O (R07935, EC 4.2.1.119). Catalysed by (3R)-3-hydroxyacyl-CoA dehydrogenase / 3a,7a,12a-trihydroxy-5b-cholest-24-enoyl-CoA hydratase / enoyl-CoA hydratase 2: 111505860.
(3) (3R,6Z,9Z,12Z,15Z,18Z,21Z)-3-Hydroxytetracosahexaenoyl-CoA => (6Z,9Z,12Z,15Z,18Z,21Z)-3-Oxotetracosahexaenoyl-CoA. (3R,6Z,9Z,12Z,15Z,18Z,21Z)-3-Hydroxytetracosahexaenoyl-CoA + NAD+ <=> (6Z,9Z,12Z,15Z,18Z,21Z)-3-Oxotetracosahexaenoyl-CoA + NADH + H+ (R07936, EC 1.1.1.-). Catalysed by (3R)-3-hydroxyacyl-CoA dehydrogenase / 3a,7a,12a-trihydroxy-5b-cholest-24-enoyl-CoA hydratase / enoyl-CoA hydratase 2: 111505860.
(4) (6Z,9Z,12Z,15Z,18Z,21Z)-3-Oxotetracosahexaenoyl-CoA => (4Z,7Z,10Z,13Z,16Z,19Z)-Docosahexaenoyl-CoA. (4Z,7Z,10Z,13Z,16Z,19Z)-Docosahexaenoyl-CoA + Acetyl-CoA <=> CoA + (6Z,9Z,12Z,15Z,18Z,21Z)-3-Oxotetracosahexaenoyl-CoA (R07937, EC 2.3.1.176). Catalysed by sterol carrier protein 2: 111506232.
(5) New starting compound: (6Z,9Z,12Z,15Z,18Z)-Tetracosapentaenoyl-CoA => (2E,6Z,9Z,12Z,15Z,18Z)-Tetracosahexaenoyl-CoA. (6Z,9Z,12Z,15Z,18Z)-Tetracosapentaenoyl-CoA + Oxygen <=> (2E,6Z,9Z,12Z,15Z,18Z)-Tetracosahexaenoyl-CoA + Hydrogen peroxide (R07950, EC 1.3.3.6). Catalysed by acyl-CoA oxidase: 111503381, 111504524, 111514723.
(6) (2E,6Z,9Z,12Z,15Z,18Z)-Tetracosahexaenoyl-CoA => (3R,6Z,9Z,12Z,15Z,18Z)-3-Hydroxytetracosapentaenoyl-CoA. (3R,6Z,9Z,12Z,15Z,18Z)-3-Hydroxytetracosapentaenoyl-CoA <=> (2E,6Z,9Z,12Z,15Z,18Z)-Tetracosahexaenoyl-CoA + H2O (R07951, EC 4.2.1.119). Catalysed by (3R)-3-hydroxyacyl-CoA dehydrogenase / 3a,7a,12a-trihydroxy-5b-cholest-24-enoyl-CoA hydratase / enoyl-CoA hydratase 2: 111505860.
(7) (3R,6Z,9Z,12Z,15Z,18Z)-3-Hydroxytetracosapentaenoyl-CoA => (6Z,9Z,12Z,15Z,18Z)-3-Oxotetracosapentaenoyl-CoA. (3R,6Z,9Z,12Z,15Z,18Z)-3-Hydroxytetracosapentaenoyl-CoA + NAD+ <=> (6Z,9Z,12Z,15Z,18Z)-3-Oxotetracosapentaenoyl-CoA + NADH + H+ (R07952, EC 1.1.1.-). Catalysed by (3R)-3-hydroxyacyl-CoA dehydrogenase / 3a,7a,12a-trihydroxy-5b-cholest-24-enoyl-CoA hydratase / enoyl-CoA hydratase 2: 111505860.
(8) (6Z,9Z,12Z,15Z,18Z)-3-Oxotetracosapentaenoyl-CoA => (4Z,7Z,10Z,13Z,16Z)-Docosapentaenoyl-CoA. (4Z,7Z,10Z,13Z,16Z)-Docosapentaenoyl-CoA + Acetyl-CoA <=> CoA + (6Z,9Z,12Z,15Z,18Z)-3-Oxotetracosapentaenoyl-CoA (R07953, EC 2.3.1.176). Catalysed by sterol carrier protein 2: 111506232.

Fatty acid biosynthesis, initiation (module M00082, complete in this genome)
(1) Acetyl-CoA => Malonyl-CoA. ATP + Acetyl-CoA + HCO3- <=> ADP + Orthophosphate + Malonyl-CoA (R00742, EC 6.4.1.2). Catalysed by acetyl-CoA carboxylase / biotin carboxylase 1: ACC (111505470).
(2) Malonyl-CoA => Malonyl-[acyl-carrier protein]. Malonyl-CoA + Acyl-carrier protein <=> CoA + Malonyl-[acyl-carrier protein] (R01626, EC 2.3.1.39, 2.3.1.85). Catalysed by [acyl-carrier-protein] S-malonyltransferase: beg (111510553); fatty acid synthase, animal type: 111502191, FASN1, 111503529, 111508240, 111508890, 111517530.
(3) From the substrate of step 1: Acetyl-CoA => Acetyl-[acyl-carrier protein]. Acetyl-CoA + Acyl-carrier protein <=> CoA + Acetyl-[acyl-carrier protein] (R01624, EC 2.3.1.85). Catalysed by fatty acid synthase, animal type: 111502191, FASN1, 111503529, 111508240, 111508890, 111517530.
(4) Acetyl-[acyl-carrier protein] + Malonyl-[acyl-carrier protein] => Acetoacetyl-[acp]. Reaction R04355 (111502191, FASN1, 111503529, 111508240, 111508890, 111517530, 111502682), as in step 1 of module M00083.

Further reactions
* Hexadecanoic acid => Palmitoyl-CoA. ATP + Hexadecanoic acid + CoA <=> AMP + Palmitoyl-CoA + Diphosphate (R01280, EC 6.2.1.3). Catalysed by long-chain-fatty-acid---CoA ligase: 111509416, Acsl (111509771), 111514816; long-chain-fatty-acid---CoA ligase: 111502404.
* Hexadecanoyl-[acp] => Hexadecanoic acid. Hexadecanoyl-[acp] + H2O <=> Acyl-carrier protein + Hexadecanoic acid (R01706, EC 2.3.1.85). Catalysed by fatty acid synthase, animal type: 111502191, FASN1, 111503529, 111508240, 111508890, 111517530.
* Hexadecanoyl-[acp] => 3-Oxostearoyl-[acp]. Hexadecanoyl-[acp] + Malonyl-[acyl-carrier protein] <=> 3-Oxostearoyl-[acp] + Acyl-carrier protein + CO2 (R07762, EC 2.3.1.179, 2.3.1.199). Catalysed by 3-oxoacyl-[acyl-carrier-protein] synthase II: 111502682; elongation of very long chain fatty acids protein 6: Baldspot (111503348).
* Palmitoyl-CoA => Hexadecanoic acid. Palmitoyl-CoA + H2O <=> CoA + Hexadecanoic acid (R01274, EC 3.1.2.22). Catalysed by palmitoyl-protein thioesterase: Ppt2 (111503045), 111510276, 111510277.
* Palmitoyl-CoA => 3-Oxostearoyl-CoA. Malonyl-CoA + Palmitoyl-CoA <=> 3-Oxostearoyl-CoA + CoA + CO2 (R07758, EC 2.3.1.199). Catalysed by elongation of very long chain fatty acids protein 6: Baldspot.
* 3-Oxostearoyl-CoA => 3-Hydroxyoctadecanoyl-CoA. 3-Oxostearoyl-CoA + NADPH + H+ <=> 3-Hydroxyoctadecanoyl-CoA + NADP+ (R07759, EC 1.1.1.330). Catalysed by 17beta-estradiol 17-dehydrogenase / very-long-chain 3-oxoacyl-CoA reductase: spidey (111507140).
* 3-Hydroxyoctadecanoyl-CoA => (2E)-Octadecenoyl-CoA. 3-Hydroxyoctadecanoyl-CoA <=> (2E)-Octadecenoyl-CoA + H2O (R07760, EC 4.2.1.134). Catalysed by very-long-chain (3R)-3-hydroxyacyl-CoA dehydratase: Hacd1 (111509080), Hacd2 (111512170).
* Links Stearoyl-CoA and Oleoyl-CoA. Stearoyl-CoA + 2 Ferrocytochrome b5 + Oxygen + 2 H+ <=> Oleoyl-CoA + 2 Ferricytochrome b5 + 2 H2O (R02222, EC 1.14.19.1). Catalysed by stearoyl-CoA desaturase (Delta-9 desaturase): 111507620, 111507622, 111507716, 111508054, 111509093, 111515598, 111516751.
* L-Palmitoylcarnitine => Palmitoyl-CoA. Palmitoyl-CoA + L-Carnitine <=> CoA + L-Palmitoylcarnitine (R01923, EC 2.3.1.21). Catalysed by carnitine O-palmitoyltransferase 1, liver isoform: whd (111503840); carnitine O-palmitoyltransferase 2: 111516417.
* Malonate => Malonyl-CoA. ATP + Malonate + CoA <=> AMP + Diphosphate + Malonyl-CoA (R12300, EC 6.2.1.76, 6.2.1.-). Catalysed by malonyl-CoA/methylmalonyl-CoA synthetase: Acsf3 (111505516).

Other genes on the map
* 111509546: elongation of very long chain fatty acids protein 4-like [K10249; EC 2.3.1.199]
* 111504663: elongation of very long chain fatty acids protein AAEL008004-like [K10250; EC 2.3.1.199]
* 111504679: elongation of very long chain fatty acids protein AAEL008004-like [K10250; EC 2.3.1.199]
* 111507302: elongation of very long chain fatty acids protein AAEL008004-like [K10250; EC 2.3.1.199]
* 111510135: estradiol 17-beta-dehydrogenase 8 [K13370; EC 1.1.1.62, 1.1.1.239]

Modules complete in this genome
* beta-Oxidation, acyl-CoA synthesis (M00086)
* Fatty acid biosynthesis, initiation (M00082)
* Fatty acid biosynthesis, elongation (M00083)
* Fatty acid elongation in mitochondria (M00085)
* beta-Oxidation (M00087)
* beta-Oxidation, peroxisome, VLCFA (M00861)
